Steroid biosynthesis in Saccharomyces cerevisiae
Subsystem of Saccharomyces_cerevisiae_(baker's_yeast)_SEED_model (yw595/SEED), a genome-scale metabolic model of Saccharomyces cerevisiae. It holds 5 reactions and 5 genes.
The model file names no subsystems; reactions are grouped by the subsystem or pathway that their identifiers have in BiGG, VMH, KEGG or MetaCyc, so a group may be only a fragment of its pathway.

reaction | equation | compartment | EC | gene rule | PMID
rxn03913: ergosterol:NADP+ D24(241)-oxidoreductase | NADP + Ergosterol <-> NADPH + H+ + 5,7,22,24(28)-Ergostatetraenol | cytosol | 1.3.1.71 | ERG4 | -
rxn03063: S-Adenosyl-L-methionine:zymosterol C-methyltransferase | S-Adenosyl-L-methionine + Zymosterol -> S-Adenosyl-homocysteine + H+ + Fecosterol | cytosol | 2.1.1.41 | ERG6 | -
rxn07328: C-8 sterol isomerase | Fecosterol -> Episterol | cytosol | - | ERG2 | -
rxn02063: Squalene,hydrogen-donor:oxygen oxidoreductase (2,3-epoxidizing) | NADPH + O2 + H+ + Supraene -> H2O + NADP + Squalene 2,3-oxide | cytosol | 1.14.99.7 | NCP1 | -
rxn02290: (S)-2,3-Epoxysqualene mutase (cyclizing, lanosterol-forming) | Squalene 2,3-oxide -> Lanosterol | cytosol | 5.4.99.7 | ERG7 | -

Genes: ERG4, ERG2, ERG7, ERG6, NCP1